Psychrobacter_sp_A36_bc80_testmultiplegenomes (TheMEMOLab/SalmonMicrobialGenomeAtlas_SMGA): Peptide metabolism
Organism: an organism or community that the file does not name
18 reactions and 5 genes.

1. Hydrolysis of L-alanyl-L-aspartate
   L-alanyl-L-aspartate + H2O ⇌ L-alanine + L-aspartate  (cytosol)
   Genes: Psychrobacter_sp._A36_bc80__testmultiplegenomes.RAST.CDS.3878 or (Psychrobacter_sp._A36_bc80__testmultiplegenomes.RAST.CDS.2846 or Psychrobacter_sp._A36_bc80__testmultiplegenomes.RAST.CDS.2847) or (Psychrobacter_sp._A36_bc80__testmultiplegenomes.RAST.CDS.614 or Psychrobacter_sp._A36_bc80__testmultiplegenomes.RAST.CDS.615)

2. Hydrolysis of L-alanyl-L-glutamine
   L-alanyl-L-glutamine + H2O ⇌ L-alanine + L-glutamine  (cytosol)
   Genes: Psychrobacter_sp._A36_bc80__testmultiplegenomes.RAST.CDS.3878 or (Psychrobacter_sp._A36_bc80__testmultiplegenomes.RAST.CDS.2846 or Psychrobacter_sp._A36_bc80__testmultiplegenomes.RAST.CDS.2847) or (Psychrobacter_sp._A36_bc80__testmultiplegenomes.RAST.CDS.614 or Psychrobacter_sp._A36_bc80__testmultiplegenomes.RAST.CDS.615)

3. Hydrolysis of L-alanyl-L-glutamate
   L-alanyl-L-glutamate + H2O ⇌ L-alanine + L-glutamate  (cytosol)
   Genes: Psychrobacter_sp._A36_bc80__testmultiplegenomes.RAST.CDS.3878 or (Psychrobacter_sp._A36_bc80__testmultiplegenomes.RAST.CDS.2847 or Psychrobacter_sp._A36_bc80__testmultiplegenomes.RAST.CDS.2846) or (Psychrobacter_sp._A36_bc80__testmultiplegenomes.RAST.CDS.615 or Psychrobacter_sp._A36_bc80__testmultiplegenomes.RAST.CDS.614)

4. Hydrolysis of L-alanylglycine
   L-alanylglycine + H2O ⇌ L-alanine + Glycine  (cytosol)
   Genes: Psychrobacter_sp._A36_bc80__testmultiplegenomes.RAST.CDS.3878 or (Psychrobacter_sp._A36_bc80__testmultiplegenomes.RAST.CDS.2846 or Psychrobacter_sp._A36_bc80__testmultiplegenomes.RAST.CDS.2847) or (Psychrobacter_sp._A36_bc80__testmultiplegenomes.RAST.CDS.614 or Psychrobacter_sp._A36_bc80__testmultiplegenomes.RAST.CDS.615)

5. Hydrolysis of L-alanyl-L-histidine
   L-alanyl-L-histidine + H2O ⇌ L-alanine + L-histidine  (cytosol)
   Genes: Psychrobacter_sp._A36_bc80__testmultiplegenomes.RAST.CDS.3878 or (Psychrobacter_sp._A36_bc80__testmultiplegenomes.RAST.CDS.2847 or Psychrobacter_sp._A36_bc80__testmultiplegenomes.RAST.CDS.2846) or (Psychrobacter_sp._A36_bc80__testmultiplegenomes.RAST.CDS.614 or Psychrobacter_sp._A36_bc80__testmultiplegenomes.RAST.CDS.615)

6. Hydrolysis of L-alanyl-L-leucine
   L-alanyl-L-leucine + H2O ⇌ L-alanine + L-leucine  (cytosol)
   Genes: Psychrobacter_sp._A36_bc80__testmultiplegenomes.RAST.CDS.3878 or (Psychrobacter_sp._A36_bc80__testmultiplegenomes.RAST.CDS.2846 or Psychrobacter_sp._A36_bc80__testmultiplegenomes.RAST.CDS.2847) or (Psychrobacter_sp._A36_bc80__testmultiplegenomes.RAST.CDS.614 or Psychrobacter_sp._A36_bc80__testmultiplegenomes.RAST.CDS.615)

7. Hydrolysis of L-alanyl-L-threonine
   L-alanyl-L-threonine + H2O ⇌ L-alanine + L-threonine  (cytosol)
   Genes: Psychrobacter_sp._A36_bc80__testmultiplegenomes.RAST.CDS.3878 or (Psychrobacter_sp._A36_bc80__testmultiplegenomes.RAST.CDS.2847 or Psychrobacter_sp._A36_bc80__testmultiplegenomes.RAST.CDS.2846) or (Psychrobacter_sp._A36_bc80__testmultiplegenomes.RAST.CDS.615 or Psychrobacter_sp._A36_bc80__testmultiplegenomes.RAST.CDS.614)

8. Hydrolysis of L-methionyl-L-alanine
   H2O + L-methionyl-L-alanine ⇌ L-alanine + L-methionine  (cytosol)
   Genes: Psychrobacter_sp._A36_bc80__testmultiplegenomes.RAST.CDS.3878 or (Psychrobacter_sp._A36_bc80__testmultiplegenomes.RAST.CDS.2846 or Psychrobacter_sp._A36_bc80__testmultiplegenomes.RAST.CDS.2847) or (Psychrobacter_sp._A36_bc80__testmultiplegenomes.RAST.CDS.614 or Psychrobacter_sp._A36_bc80__testmultiplegenomes.RAST.CDS.615)

9. Hydrolysis of Glycyl-L-methionine
   Glycyl-L-methionine + H2O ⇌ Glycine + L-methionine  (cytosol)
   Genes: Psychrobacter_sp._A36_bc80__testmultiplegenomes.RAST.CDS.3878 or (Psychrobacter_sp._A36_bc80__testmultiplegenomes.RAST.CDS.2847 or Psychrobacter_sp._A36_bc80__testmultiplegenomes.RAST.CDS.2846) or (Psychrobacter_sp._A36_bc80__testmultiplegenomes.RAST.CDS.615 or Psychrobacter_sp._A36_bc80__testmultiplegenomes.RAST.CDS.614)

10. Hydrolysis of Glycyl-L-asparagine
   Glycyl-L-asparagine + H2O ⇌ L-asparagine + Glycine  (cytosol)
   Genes: Psychrobacter_sp._A36_bc80__testmultiplegenomes.RAST.CDS.3878 or (Psychrobacter_sp._A36_bc80__testmultiplegenomes.RAST.CDS.2847 or Psychrobacter_sp._A36_bc80__testmultiplegenomes.RAST.CDS.2846) or (Psychrobacter_sp._A36_bc80__testmultiplegenomes.RAST.CDS.615 or Psychrobacter_sp._A36_bc80__testmultiplegenomes.RAST.CDS.614)

11. Hydrolysis of Glycyl-L-aspartate
   Glycyl-L-aspartate + H2O ⇌ L-aspartate + Glycine  (cytosol)
   Genes: Psychrobacter_sp._A36_bc80__testmultiplegenomes.RAST.CDS.3878 or (Psychrobacter_sp._A36_bc80__testmultiplegenomes.RAST.CDS.2847 or Psychrobacter_sp._A36_bc80__testmultiplegenomes.RAST.CDS.2846) or (Psychrobacter_sp._A36_bc80__testmultiplegenomes.RAST.CDS.614 or Psychrobacter_sp._A36_bc80__testmultiplegenomes.RAST.CDS.615)

12. Hydrolysis of Glycyl-L-glutamine
   Glycyl-L-glutamine + H2O ⇌ L-glutamine + Glycine  (cytosol)
   Genes: Psychrobacter_sp._A36_bc80__testmultiplegenomes.RAST.CDS.3878 or (Psychrobacter_sp._A36_bc80__testmultiplegenomes.RAST.CDS.2847 or Psychrobacter_sp._A36_bc80__testmultiplegenomes.RAST.CDS.2846) or (Psychrobacter_sp._A36_bc80__testmultiplegenomes.RAST.CDS.615 or Psychrobacter_sp._A36_bc80__testmultiplegenomes.RAST.CDS.614)

13. Hydrolysis of Glycyl-L-glutamate
   Glycyl-L-glutamate + H2O ⇌ L-glutamate + Glycine  (cytosol)
   Genes: Psychrobacter_sp._A36_bc80__testmultiplegenomes.RAST.CDS.3878 or (Psychrobacter_sp._A36_bc80__testmultiplegenomes.RAST.CDS.2847 or Psychrobacter_sp._A36_bc80__testmultiplegenomes.RAST.CDS.2846) or (Psychrobacter_sp._A36_bc80__testmultiplegenomes.RAST.CDS.614 or Psychrobacter_sp._A36_bc80__testmultiplegenomes.RAST.CDS.615)

14. Hydrolysis of Glycylleucine, EC 3.4.11.2
   Glycylleucine + H2O ⇌ Glycine + L-leucine  (cytosol)
   Genes: Psychrobacter_sp._A36_bc80__testmultiplegenomes.RAST.CDS.3878 or (Psychrobacter_sp._A36_bc80__testmultiplegenomes.RAST.CDS.2846 or Psychrobacter_sp._A36_bc80__testmultiplegenomes.RAST.CDS.2847) or (Psychrobacter_sp._A36_bc80__testmultiplegenomes.RAST.CDS.615 or Psychrobacter_sp._A36_bc80__testmultiplegenomes.RAST.CDS.614)

15. Hydrolysis of Glycylphenylalanine, EC 3.4.11.2, 3.4.13
   Glycylphenylalanine + H2O ⇌ Glycine + L-phenylalanine  (cytosol)
   Genes: Psychrobacter_sp._A36_bc80__testmultiplegenomes.RAST.CDS.3878 or (Psychrobacter_sp._A36_bc80__testmultiplegenomes.RAST.CDS.2847 or Psychrobacter_sp._A36_bc80__testmultiplegenomes.RAST.CDS.2846) or (Psychrobacter_sp._A36_bc80__testmultiplegenomes.RAST.CDS.614 or Psychrobacter_sp._A36_bc80__testmultiplegenomes.RAST.CDS.615)

16. Hydrolysis of Prolylglycine, EC 3.4.13.18
   Glycylproline + H2O ⇌ Glycine + L-proline  (cytosol)
   Genes: Psychrobacter_sp._A36_bc80__testmultiplegenomes.RAST.CDS.3878 or (Psychrobacter_sp._A36_bc80__testmultiplegenomes.RAST.CDS.2847 or Psychrobacter_sp._A36_bc80__testmultiplegenomes.RAST.CDS.2846) or (Psychrobacter_sp._A36_bc80__testmultiplegenomes.RAST.CDS.614 or Psychrobacter_sp._A36_bc80__testmultiplegenomes.RAST.CDS.615)

17. Hydrolysis of Glycyl-L-tyrosine
   Glycyl-L-tyrosine + H2O ⇌ Glycine + L-tyrosine  (cytosol)
   Genes: Psychrobacter_sp._A36_bc80__testmultiplegenomes.RAST.CDS.3878 or (Psychrobacter_sp._A36_bc80__testmultiplegenomes.RAST.CDS.2847 or Psychrobacter_sp._A36_bc80__testmultiplegenomes.RAST.CDS.2846) or (Psychrobacter_sp._A36_bc80__testmultiplegenomes.RAST.CDS.615 or Psychrobacter_sp._A36_bc80__testmultiplegenomes.RAST.CDS.614)

18. Gly-Cys aminopeptidase
   Gly-Cys + H2O → L-cysteine + Glycine  (cytosol)
   Genes: Psychrobacter_sp._A36_bc80__testmultiplegenomes.RAST.CDS.3878 or (Psychrobacter_sp._A36_bc80__testmultiplegenomes.RAST.CDS.2847 or Psychrobacter_sp._A36_bc80__testmultiplegenomes.RAST.CDS.2846) or (Psychrobacter_sp._A36_bc80__testmultiplegenomes.RAST.CDS.615 or Psychrobacter_sp._A36_bc80__testmultiplegenomes.RAST.CDS.614)